One subsystem of P3_A9 (Mvgnu/glyclact), a genome-scale metabolic model of an organism or community that the file does not name: 11 reactions and 2 genes.
The model file names no subsystems; reactions are grouped by the subsystem or pathway that their identifiers have in BiGG, VMH, KEGG or MetaCyc, so a group may be only a fragment of its pathway.

- Benzyl alcohol + Nicotinamide adenine dinucleotide <=> Benzaldehyde + H+ + Nicotinamide adenine dinucleotide - reduced in the cytosol. Benzyl alcohol dehydrogenase (EC 1.1.1.1, 1.1.1.21, 1.1.1.90), no gene assigned.
- Benzaldehyde + H2O + Nicotinamide adenine dinucleotide <=> Benzoate + 2 H+ + Nicotinamide adenine dinucleotide - reduced in the cytosol. Benzaldehyde dehydrogenase (EC 1.2.1.28, 1.2.1.29), encoded by IEIDKBMP_05809.
- ATP + Benzoate + Coenzyme A + 4 H+ => AMP + Benzoyl-CoA + Diphosphate in the cytosol. Benzoate CoA ligase (EC 6.2.1.25), no gene assigned.
- Coenzyme A + 4 H+ + O-Succinylbenzoyl-CoA <=> Benzoyl-CoA + Succinyl-CoA in the cytosol. Benzoylsuccinyl-CoA thiolase, no gene assigned.
- Benzylsuccinate + Succinyl-CoA <=> Benzylsuccinyl-CoA + Succinate in the cytosol. Benzylsuccinate CoA-transferase (EC 2.8.3.15), no gene assigned.
- Benzylsuccinyl-CoA + Flavin adenine dinucleotide oxidized <=> Flavin adenine dinucleotide reduced + E-Phenylitaconyl-CoA in the cytosol. Benzylsuccinyl-CoA dehydrogenase, no gene assigned.
- H2O + E-Phenylitaconyl-CoA <=> (Hydroxymethylphenyl)succinyl-CoA in the cytosol. Phenylitaconyl-CoA hydratase (EC 4.2.1.-), no gene assigned.
- (Hydroxymethylphenyl)succinyl-CoA + Nicotinamide adenine dinucleotide <=> H+ + Nicotinamide adenine dinucleotide - reduced + O-Succinylbenzoyl-CoA in the cytosol. 2-[hydroxy(phenyl)methyl]-succinyl-CoA dehydrogenase, encoded by IEIDKBMP_02463.
- Fumarate + Toluene <=> Benzylsuccinate in the cytosol. Benzylsuccinate synthase (EC 4.1.99.11), no gene assigned.
- 4-Hydroxy-benzyl alcohol [periplasm] + Menaquinone 8 [cytosol] => 4-Hydroxybenzaldehyde [periplasm] + Menaquinol 8 [cytosol]. P-cresol methylhydroxylase / 4-hydroxybenzyl alcohol dehydrogenase(membrane bound, enzyme), no gene assigned.
- 4-Hydroxybenzaldehyde + H2O + Nicotinamide adenine dinucleotide <=> 4-Hydroxybenzoate + 2 H+ + Nicotinamide adenine dinucleotide - reduced in the cytosol. 4-hydroxybenzaldehyde dehydrogenase (EC 1.2.1.28, 1.2.1.64), encoded by IEIDKBMP_05809.

Genes: IEIDKBMP_05809, IEIDKBMP_02463

Subsystem: Aromatic Compound degradation